AGORA2 Enterococcus faecalis UAA823: Vitamin B12 metabolism
Organism: Enterococcus faecalis UAA823
11 reactions and 1 gene.

1. Cobinamide adenyltransferase, EC 2.5.1.17
   ATP + Cobinamide + H+ <-> Adenosyl cobinamide + triphosphate(5-)  (cytosol)
   MetaNetX MNXR81868

2. Adenosyl cobinamide kinase, EC 2.7.1.156
   Adenosyl cobinamide + ATP -> Adenosyl cobinamide phosphate + ADP + H+  (cytosol)
   MetaNetX MNXR81559

3. Adenosyl cobinamide phosphate guanyltransferase, EC 2.7.1.156
   Adenosyl cobinamide phosphate + GTP + H+ -> Adenosine-GDP-cobinamide + Diphosphate  (cytosol)
   MetaNetX MNXR356

4. Adenosylcobalamin 5-phosphate synthase, EC 3.1.3.73
   Adenosine-GDP-cobinamide + N1-(alpha-D-ribosyl)-5,6-dimethylbenzimidazole -> Adenosylcobalamin + GMP + H+  (cytosol)
   MetaNetX MNXR81563

5. Oxygen Independent coproporphyrinogen-III oxidase, EC 1.3.99.22
   2 S-Adenosyl-L-methionine + Coproporphyrinogen III -> 2 CO2 + 2 5-Deoxyadenosine + 2 L-methionine + Protoporphyrinogen IX  (cytosol)
   MetaNetX MNXR1273

6. protoporphyrinogen oxidase (anaerobic), EC 1.3.3.4
   3 Fumarate + Protoporphyrinogen IX -> Protoporphyrin + 3 Succinate  (cytosol)
   MetaNetX MNXR69778

7. cob(I)yrinic acid a,c-diamide adenosyltransferase, EC 2.5.1.17
   ATP + Cob(I)yrinate a,c diamide + H+ -> Adenosyl cobyrinate diamide + triphosphate(5-)  (cytosol)
   Genes: 1157370.3.1642_31.peg
   MetaNetX MNXR82082

8. alpha-ribazole 5-phosphate phosphatase, EC 3.1.3.-
   N1-(5-Phospho-alpha-D-ribosyl)-5,6-dimethylbenzimidazole + H2O -> phosphate + N1-(alpha-D-ribosyl)-5,6-dimethylbenzimidazole  (cytosol)
   MetaNetX MNXR4671

9. uroporphyrinogen methyltransferase, EC 2.1.1.107
   2 S-Adenosyl-L-methionine + Uroporphyrinogen III -> 2 S-Adenosyl-L-homocysteine + dihydrosirohydrochlorin + H+  (cytosol)
   MetaNetX MNXR5286

10. sirohydrochlorin dehydrogenase (NAD), EC 1.3.1.76, 2.1.1.107
   dihydrosirohydrochlorin + NAD+ -> H+ + NADH + sirohydrochlorin  (cytosol)
   MetaNetX MNXR69898

11. sirohydrochlorin ferrochelatase, EC 2.1.1.107, 1.3.1.76, 4.99.1.4
   Fe2+ + sirohydrochlorin -> 3 H+ + Siroheme  (cytosol)
   MetaNetX MNXR69900